Valine degradation in Kineococcus radiotolerans SRS30216 = ATCC BAA-149
Subsystem of Kineococcus radiotolerans SRS30216 SEED model (ModelSEED/ProjectNotebooks), a genome-scale metabolic model of Kineococcus radiotolerans SRS30216 = ATCC BAA-149. It holds 4 reactions and 4 genes.

reaction | equation | compartment | EC | gene rule | PMID
rxn01480: 3-Hydroxy-2-methylpropanoate:NAD+ oxidoreductase | NAD + 3-Hydroxyisobutyrate <-> NADH + H+ + 3-Oxo-2-methylpropanoate | cytosol | 1.1.1.31 | (peg.1164) or (peg.2768) | -
rxn00671: 2-Methyl-3-oxopropanoate:NAD+ oxidoreductase (CoA-propanoylating) | NAD + CoA + 3-Oxo-2-methylpropanoate <-> NADH + CO2 + Propionyl-CoA | cytosol | 1.2.1.27 | peg.3132 | -
rxn02949: (S)-3-Hydroxyisobutyryl-CoA hydro-lyase | H2O + Methacrylyl-CoA <-> (S)-3-Hydroxyisobutyryl-CoA | cytosol | 4.2.1.17 | peg.2768 | -
rxn01925: 2-methylpropanoyl-CoA:enzyme N6-(dihydrolipoyl)lysine | Dihydrolipoamide + Isobutyryl-CoA <-> CoA + S-(2-Methylpropionyl)-dihydrolipoamide | cytosol | 2.3.1.168 | peg.4449 | -